One subsystem of 1056_or_mb1_mdr_rdr_dp_mb2_lib_bz_fix (JorgeAEP/JorgeEspejel_MasterThesis), a genome-scale metabolic model of an organism or community that the file does not name: 14 reactions and 18 genes.
The model file names no subsystems; reactions are grouped by the subsystem or pathway that their identifiers have in BiGG, VMH, KEGG or MetaCyc, so a group may be only a fragment of its pathway.

- Acetaldehyde + Acetyl-CoA + H+ + NADH ⇌ S-acetoin + CoA + NAD+ in the cytosol. AAAN, encoded by LGNGDG_01518.
- (R)-3-Hydroxybutanoate + NAD+ ⇌ Acetoacetate + H+ + NADH in the cytosol. 3-HYDROXYBUTYRATE-DEHYDROGENASE-RXN (EC 1.1.1.30), encoded by LGNGDG_01082 or LGNGDG_04837 or LGNGDG_04967. Rhea 20521, 20522; KEGG R01361; MetaNetX MNXR96232.
- R R 2 3 Butanediol + NAD+ ⇌ R Acetoin + H+ + NADH in the cytosol. R R  butanediol dehydrogenase (EC 1.1.1.4), encoded by LGNGDG_01029 or LGNGDG_02828. MetaNetX MNXR96327.
- R Acetoin + NAD+ → Diacetyl + H+ + NADH in the cytosol. Acetoin dehydrogenase (EC 1.1.1.303), encoded by LGNGDG_01029 or LGNGDG_04826. Rhea 22900, 22901; KEGG R02855; MetaNetX MNXR95419.
- Diacetyl + NADH + H+ → R Acetoin + NAD+ in the cytosol. ACTD_1, encoded by LGNGDG_03937.
- R Acetoin + NADP+ → Diacetyl + H+ + NADPH in the cytosol. Acetoin dehydrogenase, encoded by LGNGDG_01029. KEGG R02856; MetaNetX MNXR95421.
- Diacetyl + NADH + H+ → S-acetoin + NAD+ in the cytosol. SAOR, encoded by LGNGDG_03937.
- Butanal + H+ + NADH ⇌ 1-Butanol + NAD+ in the cytosol. Butanol synthase (EC 1.1.1.-), encoded by LGNGDG_01319 or LGNGDG_02441 or LGNGDG_03556 or LGNGDG_03896 or LGNGDG_04448 or LGNGDG_05073. Rhea 33199, 33200; KEGG R03544; MetaNetX MNXR95728.
- Butanal + H+ + NADPH → 1-Butanol + NADP+ in the cytosol. Butanol synthase (NADPH) (EC 1.1.1.-, 1.1.1.1, 1.1.1.188, 1.1.1.2, 1.1.1.21), no gene assigned. KEGG R03545; MetaNetX MNXR95729.
- Acetoacetyl-CoA + H+ + NADPH ⇌ (S)-3-Hydroxybutanoyl-CoA + NADP+ in the cytosol. 3-Hydroxybutanoyl-CoA:NADP+ oxidoreductase (EC 1.1.1.157, 1.1.1.35), encoded by LGNGDG_04788. Rhea 16197, 16198; KEGG R01976; MetaNetX MNXR100565.
- CO2 + H2O ⇌ H+ + Bicarbonate in the cytosol. HCO3 equilibration reaction (EC 4.2.1.1), encoded by LGNGDG_02488 (can also be spontaneous). Rhea 10748, 10749; KEGG R00132, R10092; MetaNetX MNXR100482.
- Crotonoyl-CoA + H+ + NADPH → Butanoyl-CoA + NADP+ in the cytosol. T2ECR, encoded by LGNGDG_04249.
- Butanoyl-CoA + Phosphate ⇌ Butanoyl phosphate + CoA in the cytosol. Phosphate butyryltransferase (EC 2.3.1.19), encoded by LGNGDG_04287. Rhea 20892, 20893; KEGG R01174; MetaNetX MNXR102390.
- 4 H+ + Vinylacetyl-CoA ⇌ Crotonyl-CoA in the cytosol. VACOAI_2, no gene assigned.

Genes: LGNGDG_01518, LGNGDG_01029, LGNGDG_04826, LGNGDG_03937, LGNGDG_01082, LGNGDG_04837, LGNGDG_04967, LGNGDG_02828, LGNGDG_01319, LGNGDG_02441, LGNGDG_03556, LGNGDG_03896, LGNGDG_04448, LGNGDG_05073, LGNGDG_04788, LGNGDG_02488, LGNGDG_04287, LGNGDG_04249

Subsystem: Butanoate metabolism